DNA replication - Cereibacter sphaeroides 2.4.1
KEGG pathway rsp03030
Organism: Cereibacter sphaeroides 2.4.1 (Prokaryotes > Bacteria > Alphaproteobacteria > Cereibacter)
Genes are placed on KEGG's reference pathway by orthology. The organism may not use every step.
Class: Genetic Information Processing > Replication and repair

A complex network of interacting proteins and enzymes is required for DNA replication. Generally, DNA replication follows a multistep enzymatic pathway. At the DNA replication fork, a DNA helicase (DnaB or MCM complex) precedes the DNA synthetic machinery and unwinds the duplex parental DNA in cooperation with the SSB or RPA. On the leading strand, replication occurs continuously in a 5 to 3 direction, whereas on the lagging strand, DNA replication occurs discontinuously by synthesis and joining of short Okazaki fragments. In prokaryotes, the leading strand replication apparatus consists of a DNA polymerase (pol III core), a sliding clamp (beta), and a clamp loader (gamma delta complex). The DNA primase (DnaG) is needed to form RNA primers. Normally, during replication of the lagging-strand DNA template, an RNA primer is removed either by an RNase H or by the 5 to 3 exonuclease activity of DNA pol I, and the DNA ligase joins the Okazaki fragments. In eukaryotes, three DNA polymerases (alpha, delta, and epsilon) have been identified. DNA primase forms a permanent complex with DNA polymerase alpha. PCNA and RFC function as a clamp and a clamp loader. FEN 1 and RNase H1 remove the RNA from the Okazaki fragments and DNA ligase I joins the DNA.

Genes:
  RSP_0572: putative exonuclease [K02342; EC 2.7.7.7]
  dnaQ (RSP_1236): putative DNA polymerase III, epsilon subunit-related 3'-5' exonuclease [K02342; EC 2.7.7.7]
  dnaE (RSP_3553): DNA polymerase III, alpha subunit [K02337; EC 2.7.7.7]
  dnaX (RSP_0710): DNA polymerase III subunits gamma and tau [K02343; EC 2.7.7.7]
  RSP_0674: DNA polymerase III, delta prime subunit [K02341; EC 2.7.7.7]
  RSP_0838: DNA polymerase III, delta subunit [K02340; EC 2.7.7.7]
  RSP_2898: DNA polymerase III, chi subunit [K02339; EC 2.7.7.7]
  RSP_1343: DNA polymerase III, beta subunit [K02338; EC 2.7.7.7]
  dnaB (RSP_1928): replicative DNA helicase [K02314; EC 5.6.2.3]
  dnaG (RSP_0397): DNA primase [K02316; EC 2.7.7.101]
  RSP_1793: single-strand binding protein [K03111]
  rnhA (RSP_0867): ribonuclease H [K03469; EC 3.1.26.4]
  rnhB (RSP_1470): RNase HII [K03470; EC 3.1.26.4]
  RSP_1028: DNA polymerase I [K02335; EC 2.7.7.7]
  ligA (RSP_2622): DNA ligase [K01972; EC 6.5.1.2]
